# Cardiolipin Biosynthesis CL(16:1(9Z)/22:6(4Z,7Z,10Z,13Z,16Z,19Z)/22:6(4Z,7Z,10Z,13Z,16Z,19Z)/18:4(6Z,9Z,12Z,15Z)) (SMP0289198)

Organism: Mus musculus
Category: Metabolite Pathway / Metabolic

## Description
Cardiolipin (CL) is an important component of the inner mitochondrial membrane where it constitutes about 20% of the total lipid composition. It is essential for the optimal function of numerous enzymes that are involved in mitochondrial energy metabolism (Wikipedia). Cardiolipin biosynthesis occurs mainly in the mitochondria, but there also exists an alternative synthesis route for CDP-diacylglycerol that takes place in the endoplasmic reticulum. This second route may supplement this pathway. All membrane-localized enzymes are coloured dark green in the image. First, dihydroxyacetone phosphate (or glycerone phosphate) from glycolysis is used by the cytosolic enzyme glycerol-3-phosphate dehydrogenase [NAD(+)] to synthesize sn-glycerol 3-phosphate. Second, the mitochondrial outer membrane enzyme glycerol-3-phosphate acyltransferase esterifies an acyl-group to the sn-1 position of sn-glycerol 3-phosphate to form 1-acyl-sn-glycerol 3-phosphate (lysophosphatidic acid or LPA). Third, the enzyme 1-acyl-sn-glycerol-3-phosphate acyltransferase converts LPA into phosphatidic acid (PA or 1,2-diacyl-sn-glycerol 3-phosphate) by esterifying an acyl-group to the sn-2 position of the glycerol backbone. PA is then transferred to the inner mitochondrial membrane to continue cardiolipin synthesis. Fourth, magnesium-dependent phosphatidate cytidylyltransferase catalyzes the conversion of PA into CDP-diacylglycerol. Fifth, CDP-diacylglycerol--glycerol-3-phosphate 3-phosphatidyltransferase synthesizes phosphatidylglycerophosphate (PGP). Sixth, phosphatidylglycerophosphatase and protein-tyrosine phosphatase dephosphorylates PGP to form phosphatidylglycerol (PG). Last, cardiolipin synthase catalyzes the synthesis of cardiolipin by transferring a phosphatidyl group from a second CDP-diacylglycerol to PG. It requires a divalent metal cation cofactor.

## References
PMID 3027100, PMID 3755721, PMID 3015943, PMID 1721057, PMID 16682971, PMID 16141072